One subsystem of Path2Models BMID000000140553, a genome-scale metabolic model of Bacillus megaterium (strain ATCC 12872 / QMB1551): 77 reactions and 82 genes.
The model assigns no subsystems; reactions are grouped by the KEGG pathway of their KEGG reaction, so a group may be only a fragment of its pathway. Arrows are two-way because the pipeline did not curate directions.

reaction | equation | compartment | EC | gene rule | PMID
ATP:UMP phosphotransferase | UDP + ADP <-> ATP + UMP(2-) | intracellular | 2.7.4.14, 2.7.4.22, 2.7.4.25, 2.7.4.4 | BMQ_4163 or BMQ_4346 or MetaCyc_GHSY_4163_MONOMER or MetaCyc_GHSY_4346_MONOMER | -
UMP:diphosphate phospho-alpha-D-ribosyltransferase | uracil + 5-phosphoribosyl diphosphate <-> diphosphate(3-) + UMP(2-) | intracellular | 2.4.2.9 | BMQ_4257 or BMQ_5159 or MetaCyc_GHSY_4257_MONOMER or MetaCyc_GHSY_5159_MONOMER | -
Orotidine-5'-phosphate:diphosphate phospho-alpha-D-ribosyl-transferase | orotate + 5-phosphoribosyl diphosphate <-> diphosphate(3-) + orotidine 5'-phosphate(3-) | intracellular | 2.4.2.10 | BMQ_4248 or MetaCyc_GHSY_4248_MONOMER | -
orotidine-5'-phosphate carboxy-lyase (UMP-forming) | H(+) + orotidine 5'-phosphate(3-) <-> CO(2) + UMP(2-) | intracellular | 4.1.1.23 | BMQ_4249 or MetaCyc_GHSY_4249_MONOMER | -
N-Carbamoyl-beta-alanine amidohydrolase | 2 H(+) + H2O + N-carbamoyl-beta-alaninate <-> CO(2) + beta-alanine zwitterion + NH4(+) | intracellular | 3.5.1.6 | MetaCyc_GHSY_1090_MONOMER | -
UTP:ammonia ligase (ADP-forming) | 2 H(+) + CTP(3-) + ADP + phosphate <-> UTP (3-) + NH4(+) + ATP | intracellular | 6.3.4.2 | BMQ_5178 | -
Cytidine aminohydrolase | H(+) + H2O + cytidine <-> NH4(+) + uridine | intracellular | 3.5.4.5 | BMQ_4549 or MetaCyc_GHSY_2778_MONOMER or MetaCyc_GHSY_4549_MONOMER | -
Cytosine aminohydrolase | H(+) + H2O + cytosine <-> NH4(+) + uracil | intracellular | 3.5.4.1 | BMQ_0980 | -
dCMP aminohydrolase | H(+) + H2O + dCMP(2-) <-> NH4(+) + dUMP | intracellular | 3.5.4.12, 3.5.4.14 | BMQ_4576 | -
ATP:dUMP phosphotransferase | dUDP + ADP <-> dUMP + ATP | intracellular | 2.7.4.14, 2.7.4.22, 2.7.4.25, 2.7.4.4, 2.7.4.9, 2.7.4.- | BMQ_0048 | -
ATP:deoxyuridine 5'-phosphotransferase | H(+) + dUMP + ADP <-> ATP + 2'-deoxyuridine | intracellular | 2.7.1.21, 2.7.1.76 | BMQ_5170 or MetaCyc_GHSY_5170_MONOMER | -
Deoxycytidine aminohydrolase | H(+) + H2O + 2'-deoxycytidine <-> NH4(+) + 2'-deoxyuridine | intracellular | 3.5.4.14, 3.5.4.5 | BMQ_4549 | -
deoxyuridine:orthophosphate 2-deoxy-D-ribosyltransferase | 2'-deoxyuridine + phosphate <-> uracil + 2-deoxy-alpha-D-ribose 1-phosphate(2-) | intracellular | 2.4.2.1, 2.4.2.2, 2.4.2.23, 2.4.2.4 | BMQ_4025 or BMQ_4395 or MetaCyc_GHSY_2780_MONOMER | -
thymidine:phosphate deoxy-alpha-D-ribosyltransferase | thymidine + phosphate <-> thymine + 2-deoxy-alpha-D-ribose 1-phosphate(2-) | intracellular | 2.4.2.2, 2.4.2.4 | MetaCyc_GHSY_2780_MONOMER | -
5-Methylcytosine aminohydrolase | H(+) + H2O + 5-methylcytosine <-> NH4(+) + thymine | intracellular | 3.5.4.1 | BMQ_0980 | -
dCTP aminohydrolase | H(+) + H2O + dCTP(3-) <-> NH4(+) + dUTP(3-) | intracellular | 3.5.4.13, 3.5.4.14 | - | -
dUTP:uridine 5'-phosphotransferase | 2 H(+) + dUDP + UMP(2-) <-> uridine + dUTP(3-) | intracellular | 2.7.1.48 | BMQ_4603 | -
dUTP:cytidine 5'-phosphotransferase | 2 H(+) + CMP + dUDP <-> cytidine + dUTP(3-) | intracellular | 2.7.1.48 | BMQ_4603 | -
ATP:cytidine 5'-phosphotransferase | H(+) + CMP + ADP <-> ATP + cytidine | intracellular | 2.7.1.-, 2.7.1.48, 2.7.1.76 | BMQ_4603 | -
UTP:cytidine 5'-phosphotransferase | 2 H(+) + UDP + CMP <-> UTP (3-) + cytidine | intracellular | 2.7.1.48 | BMQ_4603 | -
GTP:cytidine 5'-phosphotransferase | H(+) + cytidine + GTP <-> H(+) + GDP(2-) + CMP | intracellular | 2.7.1.-, 2.7.1.48 | BMQ_4603 | -
GTP:uridine 5'-phosphotransferase | H(+) + uridine + GTP <-> H(+) + GDP(2-) + UMP(2-) | intracellular | 2.7.1.48 | BMQ_4603 or MetaCyc_GHSY_4603_MONOMER | -
ATP:uridine 5'-phosphotransferase | H(+) + ADP + UMP(2-) <-> uridine + ATP | intracellular | 2.7.1.48 | BMQ_4603 or MetaCyc_GHSY_4603_MONOMER | -
UTP:uridine 5'-phosphotransferase | 2 H(+) + UDP + UMP(2-) <-> UTP (3-) + uridine | intracellular | 2.7.1.48 | BMQ_4603 | -
ITP:uridine 5'-phosphotransferase | 2 H(+) + UMP(2-) + IDP <-> uridine + ITP(3-) | intracellular | 2.7.1.48 | BMQ_4603 | -
ITP:cytidine 5'-phosphotransferase | 2 H(+) + CMP + IDP <-> cytidine + ITP(3-) | intracellular | 2.7.1.48 | BMQ_4603 | -
dATP:cytidine 5'-phosphotransferase | H(+) + CMP + dADP <-> dATP + cytidine | intracellular | 2.7.1.48 | BMQ_4603 | -
dGTP:cytidine 5'-phosphotransferase | 2 H(+) + CMP + dGDP <-> cytidine + dGTP(3-) | intracellular | 2.7.1.48 | BMQ_4603 | -
dTTP:cytidine 5'-phosphotransferase | 2 H(+) + dTDP + CMP <-> cytidine + dTTP(3-) | intracellular | 2.7.1.48 | BMQ_4603 | -
dCTP:cytidine 5'-phosphotransferase | 2 H(+) + CMP + dCDP <-> cytidine + dCTP(3-) | intracellular | 2.7.1.48 | BMQ_4603 | -
Cytidine:orthophosphate alpha-D-ribosyltransferase | cytidine + phosphate <-> alpha-D-ribose 1-phosphate(2-) + cytosine | intracellular | 2.4.2.2 | BMQ_2780 | -
Cytidine ribohydrolase | H2O + cytidine <-> beta-D-ribose + cytosine | intracellular | 3.2.2.1, 3.2.2.3, 3.2.2.8 | BMQ_2780 | -
Uridine:phosphate alpha-D-ribosyltransferase | uridine + phosphate <-> uracil + alpha-D-ribose 1-phosphate(2-) | intracellular | 2.4.2.2, 2.4.2.3 | MetaCyc_GHSY_2780_MONOMER | -
5,6-Dihydrouracil:NADP+ oxidoreductase | H(+) + uracil + NADPH <-> NADP(+) + 5,6-dihydrouracil | intracellular | 1.3.1.1, 1.3.1.2 | MetaCyc_GHSY_4423_MONOMER | -
5,6-Dihydrouracil amidohydrolase | H2O + 5,6-dihydrouracil <-> H(+) + N-carbamoyl-beta-alaninate | intracellular | 3.5.2.2 | BMQ_4422 or MetaCyc_GHSY_4422_MONOMER | -
NADPH:oxidized-thioredoxin oxidoreductase | H(+) + thioredoxin disulfide + NADPH <-> thioredoxin + NADP(+) | intracellular | 1.6.4.5, 1.8.1.9 | BMQ_1086 or BMQ_1530 or BMQ_4353 or BMQ_4966 or BMQ_5062 or MetaCyc_GHSY_1335_MONOMER or MetaCyc_GHSY_5062_MONOMER | -
5,6-Dihydrothymine:NADP+ oxidoreductase | H(+) + thymine + NADPH <-> NADP(+) + 5,6-dihydrothymine | intracellular | 1.3.1.2 | MetaCyc_GHSY_4423_MONOMER | -
5,6-Dihydrothymine amidohydrolase | H2O + 5,6-dihydrothymine <-> H(+) + 3-ureido-isobutyrate | intracellular | 3.5.2.2 | BMQ_4422 or MetaCyc_GHSY_4422_MONOMER | -
2'-Deoxyuridine 5'-diphosphate:oxidized-thioredoxin 2'-oxidoreductase | thioredoxin + UDP <-> thioredoxin disulfide + H2O + dUDP | intracellular | 1.17.4.1 | BMQ_4885 or BMQ_4886 or MetaCyc_GHSY_4885_MONOMER or MetaCyc_GHSY_4886_MONOMER | -
ATP:dUDP phosphotransferase | H(+) + ATP + dUDP <-> dUTP(3-) + ADP | intracellular | 2.7.4.6 | BMQ_4327 | -
dUTP nucleotidohydrolase | H2O + dUTP(3-) <-> H(+) + diphosphate(3-) + dUMP | intracellular | 3.6.1.19, 3.6.1.23 | BMQ_4703 or MetaCyc_GHSY_4747_MONOMER | -
5,10-Methylenetetrahydrofolate:dUMP C-methyltransferase | (6R)-5,10-methylenetetrahydrofolate + dUMP <-> dTMP + dihydrofolate(2-) | intracellular | 2.1.1.45 | BMQ_4060 or MetaCyc_GHSY_4060_MONOMER | -
ATP:dTMP phosphotransferase | dTDP + ADP <-> dTMP + ATP | intracellular | 2.7.4.12, 2.7.4.9 | BMQ_0048 or MetaCyc_GHSY_48_MONOMER | -
ATP:thymidine 5'-phosphotransferase | H(+) + dTMP + ADP <-> ATP + thymidine | intracellular | 2.7.1.21 | BMQ_5170 or MetaCyc_GHSY_5170_MONOMER | -
UTP:RNA uridylyltransferase | diphosphate(3-) + A 3'-phosphopolynucleotide <-> UTP (3-) + A 3'-phosphopolynucleotide | intracellular | 2.7.7.48, 2.7.7.52, 2.7.7.6 | BMQ_0128 or BMQ_0129 or BMQ_0164 or BMQ_4243 or BMQ_5179 | -
polyribonucleotide:phosphate uridylyltransferase | UDP + A 3'-phosphopolynucleotide <-> A 3'-phosphopolynucleotide + phosphate | intracellular | 2.7.7.8 | BMQ_4145 | -
CTP:RNA cytidylyltransferase (DNA-directed) | A 3'-phosphopolynucleotide + CTP(3-) <-> diphosphate(3-) + A 3'-phosphopolynucleotide | intracellular | 2.7.7.48, 2.7.7.6 | BMQ_0128 or BMQ_0129 or BMQ_0164 or BMQ_4243 or BMQ_5179 | -
polyribonucleotide:phosphate cytidylyltransferase | CDP + A 3'-phosphopolynucleotide <-> A 3'-phosphopolynucleotide + phosphate | intracellular | 2.7.7.8 | BMQ_4145 | -
Deoxycytidine triphosphate:DNA deoxynucleotidyltransferase (DNA-directed) | diphosphate(3-) + DNA <-> dCTP(3-) + DNA | intracellular | 2.7.7.7 | BMQ_0002 or BMQ_0024 or BMQ_0050 or BMQ_2315 or BMQ_4156 or BMQ_4573 or BMQ_4764 or BMQ_4779 | -
dCTP:uridine 5'-phosphotransferase | 2 H(+) + dCDP + UMP(2-) <-> uridine + dCTP(3-) | intracellular | 2.7.1.48 | BMQ_4603 | -
ATP:dCDP phosphotransferase | H(+) + ATP + dCDP <-> dCTP(3-) + ADP | intracellular | 2.7.4.6 | BMQ_4327 or MetaCyc_GHSY_4327_MONOMER | -
dATP:uridine 5'-phosphotransferase | H(+) + dADP + UMP(2-) <-> dATP + uridine | intracellular | 2.7.1.48 | BMQ_4603 | -
dGTP:uridine 5'-phosphotransferase | 2 H(+) + dGDP + UMP(2-) <-> uridine + dGTP(3-) | intracellular | 2.7.1.48 | BMQ_4603 | -
dTTP:uridine 5'-phosphotransferase | 2 H(+) + dTDP + UMP(2-) <-> uridine + dTTP(3-) | intracellular | 2.7.1.48 | BMQ_4603 | -
deoxythymidine triphosphate:DNA deoxynucleotidyltransferase (DNA-directed) | diphosphate(3-) + DNA <-> dTTP(3-) + DNA | intracellular | 2.7.7.7 | BMQ_0002 or BMQ_0024 or BMQ_0050 or BMQ_2315 or BMQ_4156 or BMQ_4573 or BMQ_4764 or BMQ_4779 | -
ATP:dTDP phosphotransferase | H(+) + dTDP + ATP <-> dTTP(3-) + ADP | intracellular | 2.7.4.6 | BMQ_4327 or MetaCyc_GHSY_4327_MONOMER | -
Uridine triphosphate pyrophosphohydrolase | H(+) + diphosphate(3-) + UMP(2-) <-> UTP (3-) + H2O | intracellular | 3.1.3.31, 3.1.4.1, 3.6.1.19, 3.6.1.23, 3.6.1.8, 3.6.1.9 | BMQ_4703 | -
ATP:UDP phosphotransferase | H(+) + UDP + ATP <-> UTP (3-) + ADP | intracellular | 2.7.4.6 | BMQ_4327 or MetaCyc_GHSY_4327_MONOMER | -
UTP:L-glutamine amido-ligase (ADP-forming) | 2 H(+) + CTP(3-) + ADP + L-glutamate + phosphate <-> UTP (3-) + H2O + ATP + L-glutamine zwitterion | intracellular | 6.3.4.2 | BMQ_5178 or MetaCyc_GHSY_5178_MONOMER | -
hydrogen-carbonate:L-glutamine amido-ligase (ADP-forming, carbamate-phosphorylating) | H2O + 2 ATP + L-glutamine zwitterion + bicarbonate <-> 2 H(+) + carbamoyl phosphate(2-) + 2 ADP + L-glutamate + phosphate | intracellular | 6.3.5.5 | BMQ_0681 or BMQ_0682 or BMQ_4252 or BMQ_4253 or MetaCyc_GHSY_681_MONOMER or MetaCyc_GHSY_682_MONOMER or MetaCyc_GHSY_4252_MONOMER or MetaCyc_GHSY_4253_MONOMER | -
carbamoyl-phosphate:L-aspartate carbamoyltransferase | H(+) + N-carbamoyl-L-aspartate(2-) + phosphate <-> carbamoyl phosphate(2-) + L-aspartate(1-) | intracellular | 2.1.3.2 | BMQ_4255 or MetaCyc_GHSY_4255_MONOMER | -
UTP phosphohydrolase | H(+) + H(+) + UDP + phosphate <-> UTP (3-) + H2O | intracellular | 3.1.3.31, 3.1.3.8, 3.6.1.15, 3.6.1.28, 3.6.1.3, 3.6.1.39, 3.6.1.5, 3.6.1.6, 3.6.1.9, 3.6.3.44, 3.6.4.1, 3.6.4.12, 3.6.4.13, 3.6.4.2, 3.6.4.8, 3.6.4.9 | MetaCyc_GHSY_4868_MONOMER | -
2'-Deoxycytidine diphosphate:oxidized-thioredoxin 2'-oxidoreductase | thioredoxin + CDP <-> thioredoxin disulfide + H2O + dCDP | intracellular | 1.17.4.1 | BMQ_4885 or BMQ_4886 | -
ATP:dCMP phosphotransferase | dCDP + ADP <-> dCMP(2-) + ATP | intracellular | 2.7.4.14, 2.7.4.25, 2.7.4.- | BMQ_4346 or MetaCyc_GHSY_4346_MONOMER | -
ATP:deoxycitidine 5'-phosphotransferase | H(+) + dCMP(2-) + ADP <-> ATP + 2'-deoxycytidine | intracellular | 2.7.1.145, 2.7.1.21, 2.7.1.74, 2.7.1.76 | BMQ_0019 | -
dCDP nucleotidohydrolase | H2O + dCDP <-> H(+) + dCMP(2-) + phosphate | intracellular | 3.6.1.12, 3.6.1.15, 3.6.1.19, 3.6.1.6, 3.6.1.9 | BMQ_4346 | -
UDP phosphohydrolase | UDP + H2O <-> H(+) + UMP(2-) + phosphate | intracellular | 3.1.3.31, 3.6.1.15, 3.6.1.22, 3.6.1.42, 3.6.1.5, 3.6.1.6, 3.6.1.9, 3.6.4.9 | - | -
(S)-dihydroorotate:fumarate oxidoreductase | orotate + succinate(2-) <-> (S)-dihydroorotate + fumarate(2-) | intracellular | 1.3.98.1 | BMQ_4250 or MetaCyc_GHSY_4250_MONOMER | -
(S)-dihydroorotate amidohydrolase | H2O + (S)-dihydroorotate <-> H(+) + N-carbamoyl-L-aspartate(2-) | intracellular | 3.5.2.3 | BMQ_1506 or BMQ_4254 or MetaCyc_GHSY_4254_MONOMER | -
(S)-dihydroorotate:quinone oxidoreductase | orotate + a quinol <-> a quinone + (S)-dihydroorotate | intracellular | 1.3.5.2 | BMQ_4250 | -
(S)-dihydroorotate:NAD+ oxidoreductase | H(+) + NADH(2-) + orotate <-> (S)-dihydroorotate + NAD(+) | intracellular | 1.3.1.14, 1.3.3.2, 1.3.99.11 | BMQ_4250 | -
2',3'-Cyclic UMP 3'-nucleotidohydrolase | H2O + 2',3'-cyclic UMP <-> H(+) + 3'-UMP | intracellular | 3.1.4.16 | BMQ_2701 | -
2',3'-Cyclic CMP 3'-nucleotidohydrolase | H2O + 2',3'-cyclic CMP <-> H(+) + 3'-CMP | intracellular | 3.1.4.16 | BMQ_2701 | -
ATP:CDP phosphotransferase | H(+) + CDP + ATP <-> CTP(3-) + ADP | intracellular | 2.7.4.3, 2.7.4.6 | BMQ_4327 or MetaCyc_GHSY_4327_MONOMER | -
CTP phosphohydrolase | H2O + CTP(3-) <-> H(+) + CDP + phosphate | intracellular | 3.1.3.2, 3.1.3.8, 3.1.4.16, 3.1.4.37, 3.6.1.15, 3.6.1.28, 3.6.1.3, 3.6.1.5, 3.6.1.6, 3.6.1.9, 3.6.3.44, 3.6.4.1, 3.6.4.12, 3.6.4.13, 3.6.4.2, 3.6.4.8, 3.6.4.9 | MetaCyc_GHSY_4868_MONOMER | -
ATP:CMP phosphotransferase | CDP + ADP <-> ATP + CMP | intracellular | 2.7.4.14, 2.7.4.25, 2.7.4.3 | BMQ_4346 or MetaCyc_GHSY_4346_MONOMER | -
CDP phosphohydrolase | H2O + CDP <-> H(+) + CMP + phosphate | intracellular | 3.1.3.2, 3.1.3.31, 3.1.4.16, 3.1.4.37, 3.6.1.15, 3.6.1.5, 3.6.1.6, 3.6.1.9, 3.6.4.9 | - | -

Subsystem: Pyrimidine metabolism